Thiamine metabolism in Campylobacter coli 90 3
Subsystem of AGORA2 Campylobacter coli 90 3, a genome-scale metabolic model of Campylobacter coli 90 3, version 2.01. It holds 10 reactions and 14 genes.

1. 4-amino-5-hydroxymethyl-2-methylpyrimidine synthetase
   5-amino-1-(5-phospho-D-ribosyl)imidazole + H2O -> 4-Amino-5-hydroxymethyl-2-methylpyrimidine + glycolaldehyde + 0.5 O2 + phosphate  (cytosol)
   Genes: CCO10_RS06100

2. hydroxymethylpyrimidine kinase (ATP), EC 2.7.1.49
   4-Amino-5-hydroxymethyl-2-methylpyrimidine + ATP -> 4-Amino-2-methyl-5-phosphomethylpyrimidine + ADP + H+  (cytosol)
   Genes: CCO10_RS06985

3. phosphomethylpyrimidine kinase, EC 2.7.4.7
   4-Amino-2-methyl-5-phosphomethylpyrimidine + ATP -> 2-Methyl-4-amino-5-hydroxymethylpyrimidine diphosphate + ADP  (cytosol)
   Genes: 887286.3.471_18.peg

4. thiamine-phosphate diphosphorylase, EC 2.5.1.3
   2-Methyl-4-amino-5-hydroxymethylpyrimidine diphosphate + 4-Methyl-5-(2-phosphoethyl)-thiazole + H+ -> Diphosphate + Thiamin monophosphate  (cytosol)
   Genes: CCO10_RS06990

5. thiamine-phosphate kinase, EC 2.7.4.16
   ATP + Thiamin monophosphate -> ADP + Thiamine diphosphate  (cytosol)
   Genes: WP_002784047.1 or CCO10_RS04055

6. Thiamine-phosphate diphosphorylase
   2-Methyl-4-amino-5-hydroxymethylpyrimidine diphosphate + 4-Methyl-5-[2-(phosphonooxy)ethyl]-1,3-thiazole-2-carboxylate + 2 H+ <-> CO2 + Diphosphate + Thiamin monophosphate  (cytosol)
   Genes: 887286.3.427_5.peg or 887286.3.470_5.peg

7. 4-amino-2-methyl-5-phosphomethylpyrimidine synthetase
   5-amino-1-(5-phospho-D-ribosyl)imidazole + H2O + NAD+ -> 4-Amino-2-methyl-5-phosphomethylpyrimidine + 2 Formate + 3 H+ + NADH  (cytosol)

8. 4-amino-2-methyl-5-phosphomethylpyrimidine synthetase
   5-amino-1-(5-phospho-D-ribosyl)imidazole + S-Adenosyl-L-methionine -> 4-Amino-2-methyl-5-phosphomethylpyrimidine + carbon monoxide + 5-Deoxyadenosine + Formate + 2 H+ + L-methionine  (cytosol)
   Genes: 887286.3.644_16.peg

9. Thiazole synthase
   1-deoxy-D-xylulose 5-phosphate + Iminoglycine + Thiocarboxy-[ThiS protein] <-> 2-[(2R,5Z)-2-Carboxy-4-methylthiazol-5(2H)-ylidene]ethyl phosphate + 2 H2O + H+ + [ThiS protein]  (cytosol)
   Genes: 887286.3.429.peg

10. thiazole phosphate synthesis
   ATP + L-cysteine + 1-deoxy-D-xylulose 5-phosphate + L-tyrosine -> 4-Hydroxy-benzyl alcohol + 4-Methyl-5-(2-phosphoethyl)-thiazole + L-alanine + AMP + CO2 + H2O + H+ + Diphosphate  (cytosol)
   Genes: CCO10_RS05625 and CCO10_RS07150 and unknown genes and CCO10_RS07155 and CCO10_RS07160

Genes: CCO10_RS06100, 887286.3.644_16.peg, 887286.3.429.peg, CCO10_RS06985, 887286.3.471_18.peg, CCO10_RS05625, CCO10_RS07150, CCO10_RS07155, CCO10_RS07160, WP_002784047.1, CCO10_RS04055, CCO10_RS06990, 887286.3.427_5.peg, 887286.3.470_5.peg